AGORA2 Staphylococcus epidermidis VCU105: Methane metabolism
Organism: Staphylococcus epidermidis VCU105
3 reactions and 3 genes.

- formaldehyde + D-ribulose 5-phosphate(2-) ⇌ D-arabino-6-Phospho-hex-3-ulose in the cytosol. D-arabino-3-Hexulose 6-phosphate formaldehyde-lyase (EC 4.1.2.43), encoded by SEVCU105_RS02730.
- D-arabino-6-Phospho-hex-3-ulose ⇌ D-Fructose 6-phosphate in the cytosol. 6-phospho-3-hexuloisomerase (EC 5.3.1.27), encoded by SEVCU105_RS02725.
- 5,10-Methylenetetrahydromethanopterin + NADP+ ⇌ 5,10-Methenyl-5,6,7,8-tetrahydromethanopterin + NADPH in the cytosol. 5,10-Methylenetetrahydromethanopterin: NADP+ Oxidoreductase, encoded by WP_002438089.1.

Genes: SEVCU105_RS02725, SEVCU105_RS02730, WP_002438089.1